A KEGG organism pathway
Organism: Megalodesulfovibrio gigas (Prokaryotes > Bacteria > Thermodesulfobacteriota > Megalodesulfovibrio)
Derived from the reference map by orthology, which does not show that the pathway is active here.

Reaction sequence 1
1. beta-D-Glucose 6-phosphate <=> D-Glucono-1,5-lactone 6-phosphate. beta-D-Glucose 6-phosphate + NADP+ <=> D-Glucono-1,5-lactone 6-phosphate + NADPH + H+ (R02736, EC 1.1.1.363, 1.1.1.49). Catalysed by glucose-6-phosphate 1-dehydrogenase: zwf (DGI_1385). Alternatively: beta-D-Glucose 6-phosphate + NAD+ <=> D-Glucono-1,5-lactone 6-phosphate + NADH + H+ (R10907, EC 1.1.1.363). Catalysed by glucose-6-phosphate 1-dehydrogenase: zwf.
2. D-Glucono-1,5-lactone 6-phosphate <=> 6-Phospho-D-gluconate. D-Glucono-1,5-lactone 6-phosphate + H2O <=> 6-Phospho-D-gluconate (R02035, EC 3.1.1.31). Catalysed by 6-phosphogluconolactonase: pgl (DGI_1386).
3. 6-Phospho-D-gluconate <=> D-Ribulose 5-phosphate. 6-Phospho-D-gluconate + NADP+ <=> D-Ribulose 5-phosphate + CO2 + NADPH + H+ (R01528, EC 1.1.1.44). Catalysed by 6-phosphogluconate dehydrogenase: gnd (DGI_1384). Alternatively: 6-Phospho-D-gluconate + NAD+ <=> D-Ribulose 5-phosphate + CO2 + NADH + H+ (R10221, EC 1.1.1.343). Catalysed by 6-phosphogluconate dehydrogenase: gnd.
4. D-Ribulose 5-phosphate <=> D-Xylulose 5-phosphate (R01529, EC 5.1.3.1). Catalysed by ribulose-phosphate 3-epimerase: rpe (DGI_1351).
5. From the product of step 3: D-Ribulose 5-phosphate <=> D-Ribose 5-phosphate. D-Ribose 5-phosphate <=> D-Ribulose 5-phosphate (R01056, EC 5.3.1.6). Catalysed by ribose 5-phosphate isomerase A: rpi (DGI_1387); ribose 5-phosphate isomerase B: DGI_3457.
6. D-Ribose 5-phosphate + D-Xylulose 5-phosphate <=> Sedoheptulose 7-phosphate + D-Glyceraldehyde 3-phosphate. Sedoheptulose 7-phosphate + D-Glyceraldehyde 3-phosphate <=> D-Ribose 5-phosphate + D-Xylulose 5-phosphate (R01641, EC 2.2.1.1). Catalysed by transketolase: tkt (DGI_1348).
7. Sedoheptulose 7-phosphate + D-Glyceraldehyde 3-phosphate <=> D-Erythrose 4-phosphate + D-Fructose 6-phosphate (R08575, EC 2.2.1.2). Catalysed by transaldolase: tal (DGI_2275).
8. D-Erythrose 4-phosphate + D-Xylulose 5-phosphate <=> D-Fructose 6-phosphate + D-Glyceraldehyde 3-phosphate. D-Fructose 6-phosphate + D-Glyceraldehyde 3-phosphate <=> D-Erythrose 4-phosphate + D-Xylulose 5-phosphate (R01067, EC 2.2.1.1). Catalysed by transketolase: tkt.
9. D-Fructose 6-phosphate <=> alpha-D-Glucose 6-phosphate. alpha-D-Glucose 6-phosphate <=> D-Fructose 6-phosphate (R13199, EC 5.3.1.9). Catalysed by glucose-6-phosphate isomerase: gpi (DGI_2341).
10. alpha-D-Glucose 6-phosphate <=> beta-D-Glucose 6-phosphate (R02739, EC 5.3.1.9). Catalysed by glucose-6-phosphate isomerase: gpi.

Reaction sequence 2
1. Sulfate <=> Adenylyl sulfate. ATP + Sulfate <=> Diphosphate + Adenylyl sulfate (R00529, EC 2.7.7.4). Catalysed by sulfate adenylyltransferase: sat (DGI_0460), apsK (DGI_4053).
2. Adenylyl sulfate <=> Sulfite. AMP + Sulfite + FAD <=> Adenylyl sulfate + FADH2 (R08553, EC 1.8.99.2). Catalysed by adenylylsulfate reductase, subunit A: aprA (DGI_0457); adenylylsulfate reductase, subunit B: aprB (DGI_0458).
3. Sulfite <=> Protein-trisulfide. Protein-trisulfide + NAD+ + 3 H2O <=> Protein dithiol + Sulfite + NADH + H+ (R00861, EC 1.8.1.22). Catalysed by dissimilatory sulfite reductase alpha subunit: dsrA (DGI_0691); dissimilatory sulfite reductase beta subunit: dsrB (DGI_0689).
4. Protein-trisulfide <=> Hydrogen sulfide. Hydrogen sulfide + Protein dithiol + 2 p-Benzoquinone <=> Protein-trisulfide + 2 Hydroquinone (R13227, EC 1.8.5.10). Catalysed by [DsrC]-trisulfide reductase subunit M: dsrM (DGI_2334); [DsrC]-trisulfide reductase subunit K: dsrK (DGI_2335); [DsrC]-trisulfide reductase subunit O: dsrO (DGI_2337); [DsrC]-trisulfide reductase subunit P: dsrP (DGI_2338).

Reaction sequence 3
1. Acetyl-CoA <=> Acetyl phosphate. Acetyl-CoA + Orthophosphate <=> CoA + Acetyl phosphate (R00230, EC 2.3.1.8). Catalysed by phosphate acetyltransferase: DGI_1420.
2. Acetyl phosphate <=> Acetate. ATP + Acetate <=> ADP + Acetyl phosphate (R00315, EC 2.7.2.1). Catalysed by acetate kinase: DGI_1419.

Reaction sequence 4 (genes listed for only part of it)
1. CO2 + D-Ribulose 1,5-bisphosphate <=> 3-Phospho-D-glycerate. Reaction R00024. No gene is listed for this step.
2. 3-Phospho-D-glycerate <=> 3-Phospho-D-glyceroyl phosphate. ATP + 3-Phospho-D-glycerate <=> ADP + 3-Phospho-D-glyceroyl phosphate (R01512, EC 2.7.2.3). Catalysed by phosphoglycerate kinase: pgk (DGI_1347).
3. 3-Phospho-D-glyceroyl phosphate <=> D-Glyceraldehyde 3-phosphate. D-Glyceraldehyde 3-phosphate + Orthophosphate + NAD+ <=> 3-Phospho-D-glyceroyl phosphate + NADH + H+ (R01061, EC 1.2.1.12). Catalysed by glyceraldehyde 3-phosphate dehydrogenase (phosphorylating): gap (DGI_2188), gap1 (DGI_2546).
4. D-Glyceraldehyde 3-phosphate <=> Glycerone phosphate (R01015, EC 5.3.1.1). Catalysed by triosephosphate isomerase (TIM): tpi (DGI_0332).
5. D-Glyceraldehyde 3-phosphate + Glycerone phosphate <=> D-Fructose 1,6-bisphosphate. D-Fructose 1,6-bisphosphate <=> Glycerone phosphate + D-Glyceraldehyde 3-phosphate (R01068, EC 4.1.2.13). Catalysed by fructose-bisphosphate aldolase, class II: DGI_1695; fructose-bisphosphate aldolase, class I: DGI_0714, fbaB1 (DGI_1026); fructose-bisphosphate aldolase / 2-amino-3,7-dideoxy-D-threo-hept-6-ulosonate synthase: fbaB (DGI_0591), fbaB2 (DGI_0592).
6. D-Fructose 1,6-bisphosphate <=> D-Fructose 6-phosphate. D-Fructose 1,6-bisphosphate + H2O <=> D-Fructose 6-phosphate + Orthophosphate (R00762, EC 3.1.3.11). Catalysed by fructose-1,6-bisphosphatase II: glpX (DGI_3455); fructose-1,6-bisphosphatase I: fbp (DGI_2524).
7. D-Fructose 6-phosphate + D-Glyceraldehyde 3-phosphate <=> D-Erythrose 4-phosphate + D-Xylulose 5-phosphate. Reaction R01067 (tkt), as in step 8 of reaction sequence 1.
8. D-Erythrose 4-phosphate + Glycerone phosphate <=> Sedoheptulose 1,7-bisphosphate. Sedoheptulose 1,7-bisphosphate <=> Glycerone phosphate + D-Erythrose 4-phosphate (R01829, EC 4.1.2.13). Catalysed by fructose-bisphosphate aldolase, class II: DGI_1695; fructose-bisphosphate aldolase, class I: DGI_0714, fbaB1.
9. From the product of step 7: D-Erythrose 4-phosphate + D-Fructose 6-phosphate <=> Sedoheptulose 7-phosphate + D-Glyceraldehyde 3-phosphate. Reaction R08575 (tal), as in step 7 of reaction sequence 1.
10. From the product of step 8: Sedoheptulose 1,7-bisphosphate <=> Sedoheptulose 7-phosphate. Reaction R01845. No gene is listed for this step.
11. Sedoheptulose 7-phosphate + D-Glyceraldehyde 3-phosphate <=> D-Ribose 5-phosphate + D-Xylulose 5-phosphate. Reaction R01641 (tkt), as in step 6 of reaction sequence 1.
12. D-Ribose 5-phosphate <=> D-Ribulose 5-phosphate. Reaction R01056 (rpi, DGI_3457), as in step 5 of reaction sequence 1.
13. From the product of step 11: D-Xylulose 5-phosphate <=> D-Ribulose 5-phosphate. Reaction R01529 (rpe), as in step 4 of reaction sequence 1.
14. D-Ribulose 5-phosphate <=> D-Ribulose 1,5-bisphosphate. Reaction R01523. No gene is listed for this step.

Reaction sequence 5 (genes listed for only part of it)
1. Acetyl-CoA <=> Pyruvate. 2 Reduced ferredoxin + Acetyl-CoA + CO2 + 2 H+ <=> 2 Oxidized ferredoxin + Pyruvate + CoA (R01196, EC 1.2.7.1, 1.2.7.11). Catalysed by 2-oxoglutarate/2-oxoacid ferredoxin oxidoreductase subunit alpha: vorA (DGI_0870), porA (DGI_1713); 2-oxoglutarate/2-oxoacid ferredoxin oxidoreductase subunit beta: vorB (DGI_0871), porB (DGI_1712); pyruvate-ferredoxin/flavodoxin oxidoreductase: poR (DGI_0996). Alternatively: Pyruvate + CoA + Oxidized flavodoxin <=> Acetyl-CoA + CO2 + Reduced flavodoxin (R10866, EC 1.2.8.1). Catalysed by pyruvate-ferredoxin/flavodoxin oxidoreductase: poR.
2. Pyruvate <=> Phosphoenolpyruvate. ATP + Pyruvate + H2O <=> AMP + Phosphoenolpyruvate + Orthophosphate (R00199, EC 2.7.9.2). Catalysed by pyruvate, water dikinase: ppdK (DGI_2250), DGI_2938, DGI_2942, DGI_3042, DGI_3046.
3. Phosphoenolpyruvate <=> Oxaloacetate. Reaction R00345. No gene is listed for this step.
  Alternative to steps 2-3: Pyruvate <=> Oxaloacetate. ATP + Pyruvate + HCO3- <=> ADP + Orthophosphate + Oxaloacetate (R00344, EC 6.4.1.1). Catalysed by pyruvate carboxylase: pycB (DGI_3402).
4. Oxaloacetate <=> (S)-Malate. Reaction R00342. No gene is listed for this step.
5. (S)-Malate <=> Fumarate. (S)-Malate <=> Fumarate + H2O (R01082, EC 4.2.1.2). Catalysed by fumarate hydratase subunit alpha: fumA (DGI_1571); fumarate hydratase subunit beta: fumC (DGI_1573).
6. Fumarate <=> Succinate. Quinone + Succinate <=> Hydroquinone + Fumarate (R02164, EC 1.3.5.1). Catalysed by succinate dehydrogenase flavoprotein subunit: frdAII (DGI_0827), fdrA (DGI_1569); succinate dehydrogenase iron-sulfur subunit: frdBII (DGI_0828), fdrB (DGI_1570); succinate dehydrogenase subunit C: fdrCII (DGI_0826), fdrC (DGI_1568).
7. Succinate <=> Succinyl-CoA. Reaction R00405. No gene is listed for this step.
8. Succinyl-CoA <=> 2-Oxoglutarate. 2 Reduced ferredoxin + Succinyl-CoA + CO2 + 2 H+ <=> 2 Oxidized ferredoxin + 2-Oxoglutarate + CoA (R01197, EC 1.2.7.11, 1.2.7.3). Catalysed by 2-oxoglutarate/2-oxoacid ferredoxin oxidoreductase subunit alpha: vorA, porA; 2-oxoglutarate/2-oxoacid ferredoxin oxidoreductase subunit beta: vorB, porB; 2-oxoglutarate ferredoxin oxidoreductase subunit delta: vorC (DGI_0869); 2-oxoglutarate ferredoxin oxidoreductase subunit gamma: vorG (DGI_0872).
9. 2-Oxoglutarate <=> Isocitrate. Isocitrate + NADP+ <=> 2-Oxoglutarate + CO2 + NADPH + H+ (R00267, EC 1.1.1.42). Catalysed by isocitrate dehydrogenase: icd (DGI_1851).
10. Isocitrate <=> cis-Aconitate. Isocitrate <=> cis-Aconitate + H2O (R01900, EC 4.2.1.3). Catalysed by aconitate hydratase A / 2-methylisocitrate dehydratase: aco (DGI_0463).
11. cis-Aconitate <=> Citrate. Citrate <=> cis-Aconitate + H2O (R01325, EC 4.2.1.3). Catalysed by aconitate hydratase A / 2-methylisocitrate dehydratase: aco.
12. Citrate <=> (3S)-Citryl-CoA. Reaction R01322. No gene is listed for this step.
13. (3S)-Citryl-CoA <=> Oxaloacetate + Acetyl-CoA. Reaction R00354. No gene is listed for this step.

Reaction sequence 6 (genes listed for only part of it)
1. Sulfate <=> Adenylyl sulfate. Reaction R00529 (sat, apsK), as in step 1 of reaction sequence 2.
2. Adenylyl sulfate <=> 3'-Phosphoadenylyl sulfate. ATP + Adenylyl sulfate <=> ADP + 3'-Phosphoadenylyl sulfate (R00509, EC 2.7.1.25). Catalysed by adenylylsulfate kinase: cysC (DGI_1831).
3. 3'-Phosphoadenylyl sulfate <=> Sulfite. Thioredoxin + 3'-Phosphoadenylyl sulfate <=> Thioredoxin disulfide + Sulfite + Adenosine 3',5'-bisphosphate (R02021, EC 1.8.4.8). Catalysed by phosphoadenosine phosphosulfate reductase: paps (DGI_3007).
4. Sulfite <=> Hydrogen sulfide. Reaction R00858 or R00859. No gene is listed for this step.

Further reactions
  Acetyl-CoA <=> Malonyl-CoA. ATP + Acetyl-CoA + HCO3- <=> ADP + Orthophosphate + Malonyl-CoA (R00742, EC 6.4.1.2). Catalysed by acetyl-CoA carboxylase carboxyl transferase subunit alpha: DGI_3443.
  Oxaloacetate + Acetyl-CoA <=> Citrate. Citrate + CoA <=> Acetyl-CoA + H2O + Oxaloacetate (R00351, EC 2.3.3.1, 2.3.3.3). Catalysed by citrate synthase: gltA (DGI_1379); citrate (Re)-synthase: DGI_0640.
  Isocitrate <=> Oxalosuccinate. Isocitrate + NADP+ <=> Oxalosuccinate + NADPH + H+ (R01899, EC 1.1.1.42). Catalysed by isocitrate dehydrogenase: icd.
  Oxalosuccinate <=> 2-Oxoglutarate. Oxalosuccinate <=> 2-Oxoglutarate + CO2 (R00268, EC 1.1.1.42). Catalysed by isocitrate dehydrogenase: icd.
  2-Oxoglutarate <=> L-Glutamate. L-Glutamate + NADP+ + H2O <=> 2-Oxoglutarate + Ammonia + NADPH + H+ (R00248, EC 1.4.1.13). Catalysed by glutamate synthase (NADPH) small chain: DGI_1339, DGI_1577, nfnB (DGI_1689).
  Delta1-Piperideine-2-carboxylate <=> L-Pipecolate. L-Pipecolate + NADP+ <=> Delta1-Piperideine-2-carboxylate + NADPH + H+ (R02203, EC 1.5.1.1). Catalysed by 1-piperideine-2-carboxylate/1-pyrroline-2-carboxylate reductase [NAD(P)H]: DGI_1547.
  Glycine <=> L-Serine. 5,10-Methylenetetrahydrofolate + Glycine + H2O <=> Tetrahydrofolate + L-Serine (R00945, EC 2.1.2.1). Catalysed by glycine hydroxymethyltransferase: DGI_1912.
  D-Glycerate <=> 2-Phospho-D-glycerate. D-Glycerate + ATP <=> 2-Phospho-D-glycerate + ADP (R08572, EC 2.7.1.165). Catalysed by glycerate 2-kinase: DGI_2431.
  2-Phospho-D-glycerate <=> Phosphoenolpyruvate. 2-Phospho-D-glycerate <=> Phosphoenolpyruvate + H2O (R00658, EC 4.2.1.11). Catalysed by enolase 1/2/3: eno (DGI_0704).
  Phenylacetic acid <=> Phenylacetyl-CoA. ATP + Phenylacetic acid + CoA <=> AMP + Diphosphate + Phenylacetyl-CoA (R02539, EC 6.2.1.30). Catalysed by phenylacetate-CoA ligase: DGI_0677, DGI_3140, paaK-2 (DGI_3493).
  CO2 <=> Formylmethanofuran. Formylmethanofuran + 2 Oxidized ferredoxin + H2O <=> Methanofuran + 2 Reduced ferredoxin + CO2 + 2 H+ (R03015, EC 1.2.7.12). Catalysed by formylmethanofuran dehydrogenase subunit E: DGI_0631, DGI_3088.
  Coenzyme M 7-mercaptoheptanoylthreonine-phosphate heterodisulfide <=> Coenzyme B + Coenzyme M. Coenzyme B + Coenzyme M + 2 Oxidized ferredoxin <=> Coenzyme M 7-mercaptoheptanoylthreonine-phosphate heterodisulfide + 2 Reduced ferredoxin + 2 H+ (R11931, EC 1.8.7.3). Catalysed by heterodisulfide reductase subunit A2: hdrA (DGI_1050); heterodisulfide reductase subunit B2: hdrB (DGI_1049); heterodisulfide reductase subunit C2: hdrC (DGI_1048).
  Coenzyme M 7-mercaptoheptanoylthreonine-phosphate heterodisulfide <=> Coenzyme B + Coenzyme M. Coenzyme B + Coenzyme M + 2 Coenzyme F420 + 2 Reduced ferredoxin + 2 H+ <=> Coenzyme M 7-mercaptoheptanoylthreonine-phosphate heterodisulfide + 2 Reduced coenzyme F420 + 2 Oxidized ferredoxin (R11928, EC 1.8.98.4). Catalysed by heterodisulfide reductase subunit A2: hdrA; heterodisulfide reductase subunit B2: hdrB; heterodisulfide reductase subunit C2: hdrC.
  Coenzyme M 7-mercaptoheptanoylthreonine-phosphate heterodisulfide <=> Coenzyme B + Coenzyme M. Coenzyme B + Coenzyme M + 2 Reduced ferredoxin + 2 H+ <=> Coenzyme M 7-mercaptoheptanoylthreonine-phosphate heterodisulfide + 2 Oxidized ferredoxin + 2 Hydrogen (R11943, EC 1.8.98.5). Catalysed by heterodisulfide reductase subunit A2: hdrA; heterodisulfide reductase subunit B2: hdrB; heterodisulfide reductase subunit C2: hdrC; F420-non-reducing hydrogenase iron-sulfur subunit: floxD (DGI_1051).
  Coenzyme M 7-mercaptoheptanoylthreonine-phosphate heterodisulfide <=> Coenzyme B + Coenzyme M. Coenzyme B + Coenzyme M + 2 Reduced ferredoxin + 2 CO2 + 2 H+ <=> Coenzyme M 7-mercaptoheptanoylthreonine-phosphate heterodisulfide + 2 Oxidized ferredoxin + 2 Formate (R11944, EC 1.8.98.6). Catalysed by formate dehydrogenase (coenzyme F420) beta subunit: floxC (DGI_1052); heterodisulfide reductase subunit A2: hdrA; heterodisulfide reductase subunit B2: hdrB; heterodisulfide reductase subunit C2: hdrC; F420-non-reducing hydrogenase iron-sulfur subunit: floxD.
  Acetate <=> Acetyl-CoA. ATP + Acetate + CoA <=> AMP + Diphosphate + Acetyl-CoA (R00235, EC 6.2.1.1). Catalysed by acetyl-CoA synthetase: DGI_0581, DGI_1438, DGI_1737.
  CO2 <=> CO. CO + H2O + 2 Oxidized ferredoxin <=> CO2 + 2 Reduced ferredoxin + 2 H+ (R07157, EC 1.2.7.4). Catalysed by anaerobic carbon-monoxide dehydrogenase iron sulfur subunit: DGI_2741.
  10-Formyltetrahydrofolate <=> 5,10-Methenyltetrahydrofolate. 5,10-Methenyltetrahydrofolate + H2O <=> 10-Formyltetrahydrofolate + H+ (R01655, EC 3.5.4.9). Catalysed by methylenetetrahydrofolate dehydrogenase (NADP+) / methenyltetrahydrofolate cyclohydrolase: folD (DGI_0702).
  5,10-Methenyltetrahydrofolate <=> 5,10-Methylenetetrahydrofolate. 5,10-Methylenetetrahydrofolate + NADP+ <=> 5,10-Methenyltetrahydrofolate + NADPH (R01220, EC 1.5.1.5). Catalysed by methylenetetrahydrofolate dehydrogenase (NADP+) / methenyltetrahydrofolate cyclohydrolase: folD.
  5,10-Methylenetetrahydrofolate <=> 5-Methyltetrahydrofolate. 5-Methyltetrahydrofolate + NAD+ <=> 5,10-Methylenetetrahydrofolate + NADH + H+ (R07168, EC 1.5.1.54). Catalysed by methylenetetrahydrofolate reductase (NADH): metF (DGI_0415).
  D-Glyceraldehyde <=> D-Glycerate. D-Glyceraldehyde + H2O + Oxidized ferredoxin <=> D-Glycerate + H+ + Reduced ferredoxin (R08571, EC 1.2.7.5). Catalysed by aldehyde:ferredoxin oxidoreductase: afor (DGI_1056), DGI_1447, DGI_3127.
  L-Aspartate <=> 4-Phospho-L-aspartate. ATP + L-Aspartate <=> ADP + 4-Phospho-L-aspartate (R00480, EC 2.7.2.4). Catalysed by aspartate kinase: DGI_2502.
  4-Phospho-L-aspartate <=> L-Aspartate 4-semialdehyde. L-Aspartate 4-semialdehyde + Orthophosphate + NADP+ <=> 4-Phospho-L-aspartate + NADPH + H+ (R02291, EC 1.2.1.11). Catalysed by aspartate-semialdehyde dehydrogenase: DGI_0412.
  D-Fructose 6-phosphate <=> D-Fructose 1,6-bisphosphate. ATP + D-Fructose 6-phosphate <=> ADP + D-Fructose 1,6-bisphosphate (R00756, EC 2.7.1.11). Catalysed by 6-phosphofructokinase 1: pfkA (DGI_2195).
  (S)-Malate <=> Pyruvate + CO2. (S)-Malate + NADP+ <=> Pyruvate + CO2 + NADPH + H+ (R00216, EC 1.1.1.40). Catalysed by malate dehydrogenase (oxaloacetate-decarboxylating)(NADP+): mdh (DGI_1574).
  Nitrite <=> Ammonia. Ammonia + 2 H2O + 6 Ferricytochrome c <=> Nitrite + 6 Ferrocytochrome c + 6 H+ (R05712, EC 1.7.2.2). Catalysed by nitrite reductase (cytochrome c-552): nrfA (DGI_1514); cytochrome c nitrite reductase small subunit: nrfH (DGI_1513).
  (Z)-But-2-ene-1,2,3-tricarboxylate <=> (2S,3R)-3-Hydroxybutane-1,2,3-tricarboxylate. (2S,3R)-3-Hydroxybutane-1,2,3-tricarboxylate <=> (Z)-But-2-ene-1,2,3-tricarboxylate + H2O (R04425, EC 4.2.1.99). Catalysed by aconitate hydratase A / 2-methylisocitrate dehydratase: aco.
  Acetaldehyde <=> Acetate. Acetaldehyde + NAD+ + H2O <=> Acetate + NADH + H+ (R00710, EC 1.2.1.3). Catalysed by aldehyde dehydrogenase (NAD+): ald (DGI_0746).
  Acetylene <=> Ethylene. Acetylene + Reduced ferredoxin + 2 H+ + ATP + H2O <=> Ethylene + Oxidized ferredoxin + ADP + Orthophosphate (R05496, EC 1.18.6.1). Catalysed by nitrogenase molybdenum-iron protein alpha chain: DGI_1277; nitrogenase iron protein NifH: nifH (DGI_1280); nitrogenase molybdenum-iron protein beta chain: DGI_1276.
  Glycolate <=> Glyoxylate. Glycolate + Oxygen <=> Glyoxylate + Hydrogen peroxide (R00475, EC 1.1.3.15). Catalysed by glycolate dehydrogenase FAD-linked subunit: ldh (DGI_1422), DGI_3110; glycolate dehydrogenase iron-sulfur subunit: DGI_1421, DGI_3109.
  Glycolate <=> Glyoxylate. Glycolate + Acceptor <=> Glyoxylate + Reduced acceptor (R00476, EC 1.1.99.14). Catalysed by glycolate dehydrogenase FAD-linked subunit: ldh, DGI_3110; glycolate dehydrogenase iron-sulfur subunit: DGI_1421, DGI_3109.
  (S)-Malate <=> Glyoxylate. (S)-Malate + CoA <=> Acetyl-CoA + H2O + Glyoxylate (R00472, EC 2.3.3.9). Catalysed by malate synthase: glcB (DGI_2708).
  Pyruvate <=> Phosphoenolpyruvate. ATP + Pyruvate <=> ADP + Phosphoenolpyruvate (R00200, EC 2.7.1.40). Catalysed by pyruvate kinase: pyk (DGI_0179).
  Phosphonoacetaldehyde <=> Acetaldehyde. Phosphonoacetaldehyde + H2O <=> Acetaldehyde + Orthophosphate (R00747, EC 3.11.1.1). Catalysed by phosphonoacetaldehyde hydrolase: DGI_0772.
  Pyruvate <=> Acetyl-CoA. Pyruvate + CoA + NAD+ <=> Acetyl-CoA + CO2 + NADH + H+ (R00209, EC 1.2.1.104). Catalysed by dihydrolipoyl dehydrogenase: DGI_1688.
  L-Glutamate <=> L-Glutamine. 2 L-Glutamate + NADP+ <=> L-Glutamine + 2-Oxoglutarate + NADPH + H+ (R00114, EC 1.4.1.13). Catalysed by glutamate synthase (NADPH) small chain: DGI_1339, DGI_1577, nfnB.
  2-Oxoglutarate <=> Succinyl-CoA. 2-Oxoglutarate + CoA + NAD+ <=> Succinyl-CoA + CO2 + NADH + H+ (R08549, EC 1.2.1.105). Catalysed by dihydrolipoyl dehydrogenase: DGI_1688.
  L-Glutamate <=> L-Glutamyl-tRNA(Glu). tRNA(Glu) + L-Glutamate + ATP <=> L-Glutamyl-tRNA(Glu) + Diphosphate + AMP (R05578, EC 6.1.1.17). Catalysed by glutamyl-tRNA synthetase: DGI_1837, gltX (DGI_3520).
  L-Glutamyl-tRNA(Glu) <=> (S)-4-Amino-5-oxopentanoate. L-Glutamyl-tRNA(Glu) + NADPH + H+ <=> (S)-4-Amino-5-oxopentanoate + tRNA(Glu) + NADP+ (R04109, EC 1.2.1.70). Catalysed by glutamyl-tRNA reductase: hemA (DGI_2564).
  (S)-4-Amino-5-oxopentanoate <=> 5-Aminolevulinate. 5-Aminolevulinate <=> (S)-4-Amino-5-oxopentanoate (R02272, EC 5.4.3.8). Catalysed by glutamate-1-semialdehyde 2,1-aminomutase: DGI_1394.
  5-Aminolevulinate <=> Porphobilinogen. 2 5-Aminolevulinate <=> Porphobilinogen + 2 H2O (R00036, EC 4.2.1.24). Catalysed by porphobilinogen synthase: DGI_2629.
  Porphobilinogen <=> Hydroxymethylbilane. 4 Porphobilinogen + H2O <=> Hydroxymethylbilane + 4 Ammonia (R00084, EC 2.5.1.61). Catalysed by hydroxymethylbilane synthase: DGI_0396.
  Hydroxymethylbilane <=> Uroporphyrinogen III. Hydroxymethylbilane <=> Uroporphyrinogen III + H2O (R03165, EC 4.2.1.75). Catalysed by uroporphyrinogen III methyltransferase / synthase: DGI_1647.
  Uroporphyrinogen III <=> Precorrin 2. 2 S-Adenosyl-L-methionine + Uroporphyrinogen III <=> 2 S-Adenosyl-L-homocysteine + Precorrin 2 (R03194, EC 2.1.1.107). Catalysed by uroporphyrinogen III methyltransferase / synthase: DGI_1647.
  D-Ribose 5-phosphate <=> 5-Phospho-alpha-D-ribose 1-diphosphate. ATP + D-Ribose 5-phosphate <=> AMP + 5-Phospho-alpha-D-ribose 1-diphosphate (R01049, EC 2.7.6.1). Catalysed by ribose-phosphate pyrophosphokinase: prsA (DGI_3390).
  Delta1-Piperideine-2-carboxylate <=> L-Pipecolate. L-Pipecolate + NAD+ <=> Delta1-Piperideine-2-carboxylate + NADH + H+ (R02201, EC 1.5.1.1). Catalysed by 1-piperideine-2-carboxylate/1-pyrroline-2-carboxylate reductase [NAD(P)H]: DGI_1547.
  L-Serine <=> O-Acetyl-L-serine. L-Serine + Acetyl-CoA <=> O-Acetyl-L-serine + CoA (R00586, EC 2.3.1.30). Catalysed by serine O-acetyltransferase: cysE (DGI_0739).
  Hydrogen sulfide + O-Acetyl-L-serine <=> Acetate + L-Cysteine. O-Acetyl-L-serine + Hydrogen sulfide <=> L-Cysteine + Acetate (R00897, EC 2.5.1.47). Catalysed by cysteine synthase: cysK (DGI_0738).
  L-Serine <=> 5,10-Methylenetetrahydromethanopterin. L-Serine + 5,6,7,8-Tetrahydromethanopterin <=> 5,10-Methylenetetrahydromethanopterin + Glycine + H2O (R09099, EC 2.1.2.1). Catalysed by glycine hydroxymethyltransferase: DGI_1912.
  2-Phospho-D-glycerate <=> 3-Phospho-D-glycerate (R01518, EC 5.4.2.11, 5.4.2.12). Catalysed by 2,3-bisphosphoglycerate-dependent phosphoglycerate mutase: gpmA (DGI_1753); 2,3-bisphosphoglycerate-independent phosphoglycerate mutase: gpmB (DGI_3489); 2,3-bisphosphoglycerate-independent phosphoglycerate mutase: DGI_2697.
  alpha-D-Glucose 6-phosphate <=> beta-D-Fructose 6-phosphate (R02740, EC 5.3.1.9). Catalysed by glucose-6-phosphate isomerase: gpi.
  4-Hydroxybenzoate <=> Phenol. 4-Hydroxybenzoate <=> Phenol + CO2 (R01238, EC 4.1.1.61). Catalysed by flavin prenyltransferase: DGI_1103.
  Formate <=> CO2. Formate + NAD+ <=> H+ + CO2 + NADH (R00519, EC 1.17.1.9). Catalysed by formate dehydrogenase major subunit: fdhA (DGI_1366), fdnG (DGI_3334); formate dehydrogenase iron-sulfur subunit: fdhB (DGI_1364), DGI_3335.
  Formate <=> CO2. Formate + Coenzyme F420 <=> CO2 + Reduced coenzyme F420 (R10797, EC 1.17.98.3). Catalysed by formate dehydrogenase (coenzyme F420) beta subunit: floxC.
  Formylmethanofuran <=> Formate. Formylmethanofuran + H2O <=> Formate + Methanofuran (R08060, EC 1.2.7.12). Catalysed by formylmethanofuran dehydrogenase subunit E: DGI_0631, DGI_3088.
  L-Aspartate 4-semialdehyde <=> (2S,4S)-4-Hydroxy-2,3,4,5-tetrahydrodipicolinate. L-Aspartate 4-semialdehyde + Pyruvate <=> (2S,4S)-4-Hydroxy-2,3,4,5-tetrahydrodipicolinate + H2O (R10147, EC 4.3.3.7). Catalysed by 4-hydroxy-tetrahydrodipicolinate synthase: DGI_2763.
  Xanthine <=> Urate. Xanthine + NAD+ + H2O <=> Urate + NADH + H+ (R02103, EC 1.17.1.4). Catalysed by xanthine dehydrogenase YagS FAD-binding subunit: coxM (DGI_3145); xanthine dehydrogenase FAD-binding subunit: DGI_2468; xanthine dehydrogenase YagT iron-sulfur-binding subunit: coxS (DGI_3143).
  Ammonia <=> L-Glutamine. ATP + L-Glutamate + Ammonia <=> ADP + Orthophosphate + L-Glutamine (R00253, EC 6.3.1.2). Catalysed by glutamine synthetase: glnN (DGI_0792), DGI_1150, DGI_1257.
  3'-Phosphoadenylyl sulfate <=> Adenylyl sulfate. 3'-Phosphoadenylyl sulfate + H2O <=> Adenylyl sulfate + Orthophosphate (R00508, EC 3.1.3.7). Catalysed by 3'(2'), 5'-bisphosphate nucleotidase: DGI_1852; bifunctional oligoribonuclease and PAP phosphatase NrnA: DGI_1556.
  Hydrogen sulfide <=> Polysulfide. n Hydrogen sulfide + n Quinone <=> Polysulfide + n Hydroquinone (R10152, EC 1.8.5.4). Catalysed by sulfide:quinone oxidoreductase: DGI_1815.
  Nitrogen <=> Ammonia. 16 ATP + Nitrogen + 8 Reduced ferredoxin + 8 H+ + 16 H2O <=> 16 Orthophosphate + 16 ADP + 8 Oxidized ferredoxin + 2 Ammonia + Hydrogen (R05185, EC 1.18.6.1). Catalysed by nitrogenase molybdenum-iron protein alpha chain: DGI_1277; nitrogenase iron protein NifH: nifH; nitrogenase molybdenum-iron protein beta chain: DGI_1276.
  Thiosulfate <=> Hydrogen sulfide. Thiosulfate + Menaquinol <=> Sulfite + Hydrogen sulfide + Menaquinone (R10149, EC 1.8.5.5). Catalysed by thiosulfate reductase / polysulfide reductase chain A: DGI_0241.
  D-Glucose 1-phosphate <=> UDP-glucose. UTP + D-Glucose 1-phosphate <=> Diphosphate + UDP-glucose (R00289, EC 2.7.7.9). Catalysed by UTP--glucose-1-phosphate uridylyltransferase: DGI_0297, DGI_2694.
  UDP-glucose <=> UDP-glucuronate. UDP-glucose + H2O + 2 NAD+ <=> UDP-glucuronate + 2 NADH + 2 H+ (R00286, EC 1.1.1.22). Catalysed by UDPglucose 6-dehydrogenase: DGI_2218.
  Trithionate <=> HSO3-. Trithionate + HO- + NAD+ + 2 H2O <=> 3 HSO3- + NADH + H+ (R00295, EC 1.8.1.22). Catalysed by dissimilatory sulfite reductase alpha subunit: dsrA; dissimilatory sulfite reductase beta subunit: dsrB.
  O-Phospho-L-serine <=> L-Serine. O-Phospho-L-serine + H2O <=> L-Serine + Orthophosphate (R00582, EC 3.1.3.3). Catalysed by phosphoserine phosphatase: DGI_0146.
  Ethanol <=> Acetaldehyde. Ethanol + NAD+ <=> Acetaldehyde + NADH + H+ (R00754, EC 1.1.1.1). Catalysed by alcohol dehydrogenase: DGI_1044; alcohol dehydrogenase: DGI_1047.
  D-Fructose 1-phosphate <=> Glycerone phosphate. D-Fructose 1-phosphate <=> Glycerone phosphate + D-Glyceraldehyde (R02568, EC 4.1.2.13). Catalysed by fructose-bisphosphate aldolase, class II: DGI_1695; fructose-bisphosphate aldolase, class I: DGI_0714, fbaB1; fructose-bisphosphate aldolase / 2-amino-3,7-dideoxy-D-threo-hept-6-ulosonate synthase: fbaB, fbaB2.
  alpha-D-Glucose <=> beta-D-Glucose (R01602, EC 5.1.3.3). Catalysed by aldose 1-epimerase: DGI_1388.
  beta-D-Glucose <=> beta-D-Glucose 6-phosphate. ATP + beta-D-Glucose <=> ADP + beta-D-Glucose 6-phosphate (R01600, EC 2.7.1.2). Catalysed by glucokinase: gck (DGI_1383).
  alpha-D-Glucose <=> alpha-D-Glucose 6-phosphate. ATP + alpha-D-Glucose <=> ADP + alpha-D-Glucose 6-phosphate (R01786, EC 2.7.1.2). Catalysed by glucokinase: gck.
  D-Glucose 1-phosphate <=> alpha-D-Glucose 6-phosphate (R00959, EC 5.4.2.2). Catalysed by phosphoglucomutase: pgm (DGI_0235); phosphomannomutase / phosphoglucomutase: DGI_3416.
  Benzoyl phosphate <=> Benzoate. Benzoyl phosphate + H2O <=> Benzoate + Orthophosphate (R01421, EC 3.6.1.7). Catalysed by acylphosphatase: DGI_1898.
  O-Phospho-L-homoserine <=> L-Threonine. O-Phospho-L-homoserine + H2O <=> L-Threonine + Orthophosphate (R01466, EC 4.2.3.1). Catalysed by threonine synthase: DGI_3161.
  L-Threonine <=> Glycine. L-Threonine <=> Glycine + Acetaldehyde (R00751, EC 4.1.2.48). Catalysed by threonine aldolase: ltaE (DGI_3296).
  L-Homoserine <=> L-Aspartate 4-semialdehyde. L-Homoserine + NAD+ <=> L-Aspartate 4-semialdehyde + NADH + H+ (R01773, EC 1.1.1.3). Catalysed by homoserine dehydrogenase: DGI_2696.
  L-Homoserine <=> L-Aspartate 4-semialdehyde. L-Homoserine + NADP+ <=> L-Aspartate 4-semialdehyde + NADPH + H+ (R01775, EC 1.1.1.3). Catalysed by homoserine dehydrogenase: DGI_2696.
  L-Homoserine <=> O-Succinyl-L-homoserine. Succinyl-CoA + L-Homoserine <=> CoA + O-Succinyl-L-homoserine (R01777, EC 2.3.1.46). Catalysed by homoserine O-acetyltransferase/O-succinyltransferase: DGI_1327.
  N-Succinyl-LL-2,6-diaminoheptanedioate <=> LL-2,6-Diaminoheptanedioate. N-Succinyl-LL-2,6-diaminoheptanedioate + H2O <=> Succinate + LL-2,6-Diaminoheptanedioate (R02734, EC 3.5.1.18). Catalysed by succinyl-diaminopimelate desuccinylase: DGI_2750.
  LL-2,6-Diaminoheptanedioate <=> meso-2,6-Diaminoheptanedioate (R02735, EC 5.1.1.7). Catalysed by diaminopimelate epimerase: DGI_2761.
  meso-2,6-Diaminoheptanedioate <=> L-Lysine. meso-2,6-Diaminoheptanedioate <=> L-Lysine + CO2 (R00451, EC 4.1.1.20). Catalysed by diaminopimelate decarboxylase: DGI_1720.
  2-Carboxy-2,5-dihydro-5-oxofuran-2-acetate <=> 2-Oxo-2,3-dihydrofuran-5-acetate. 2-Carboxy-2,5-dihydro-5-oxofuran-2-acetate <=> 2-Oxo-2,3-dihydrofuran-5-acetate + CO2 (R03470, EC 4.1.1.44). Catalysed by 4-carboxymuconolactone decarboxylase: DGI_0613.
  D-Allose 6-phosphate <=> D-Allulose 6-phosphate (R09030, EC 5.3.1.6). Catalysed by ribose 5-phosphate isomerase B: DGI_3457.
  2-Aminoethylphosphonate <=> Phosphonoacetaldehyde. 2-Aminoethylphosphonate + Pyruvate <=> Phosphonoacetaldehyde + L-Alanine (R04152, EC 2.6.1.37). Catalysed by 2-aminoethylphosphonate-pyruvate transaminase: DGI_0774.
  2,3,4,5-Tetrahydrodipicolinate <=> (2S,4S)-4-Hydroxy-2,3,4,5-tetrahydrodipicolinate. 2,3,4,5-Tetrahydrodipicolinate + NAD+ + H2O <=> (2S,4S)-4-Hydroxy-2,3,4,5-tetrahydrodipicolinate + NADH + H+ (R04198, EC 1.17.1.8). Catalysed by 4-hydroxy-tetrahydrodipicolinate reductase: DGI_2788.
  2,3,4,5-Tetrahydrodipicolinate <=> (2S,4S)-4-Hydroxy-2,3,4,5-tetrahydrodipicolinate. 2,3,4,5-Tetrahydrodipicolinate + NADP+ + H2O <=> (2S,4S)-4-Hydroxy-2,3,4,5-tetrahydrodipicolinate + NADPH + H+ (R04199, EC 1.17.1.8). Catalysed by 4-hydroxy-tetrahydrodipicolinate reductase: DGI_2788.
  N-Succinyl-LL-2,6-diaminoheptanedioate <=> N-Succinyl-2-L-amino-6-oxoheptanedioate. N-Succinyl-LL-2,6-diaminoheptanedioate + 2-Oxoglutarate <=> N-Succinyl-2-L-amino-6-oxoheptanedioate + L-Glutamate (R04475, EC 2.6.1.17). Catalysed by acetylornithine/N-succinyldiaminopimelate aminotransferase: DGI_2155.
  Chloroacetaldehyde <=> Chloroacetic acid. Chloroacetaldehyde + NAD+ + H2O <=> Chloroacetic acid + NADH + H+ (R05286, EC 1.2.1.3). Catalysed by aldehyde dehydrogenase (NAD+): ald.
  trans-3-Chloro-2-propene-1-ol <=> trans-3-Chloroallyl aldehyde. trans-3-Chloro-2-propene-1-ol + NAD+ <=> trans-3-Chloroallyl aldehyde + NADH + H+ (R05233, EC 1.1.1.1). Catalysed by alcohol dehydrogenase: DGI_1044; alcohol dehydrogenase: DGI_1047.
  trans-3-Chloroallyl aldehyde <=> trans-3-Chloroacrylic acid. trans-3-Chloroallyl aldehyde + H2O <=> trans-3-Chloroacrylic acid + 2 H+ (R05237, EC 1.2.1.3). Catalysed by aldehyde dehydrogenase (NAD+): ald.
  cis-3-Chloro-2-propene-1-ol <=> cis-3-Chloroallyl aldehyde. cis-3-Chloro-2-propene-1-ol + NAD+ <=> cis-3-Chloroallyl aldehyde + NADH + H+ (R05234, EC 1.1.1.1). Catalysed by alcohol dehydrogenase: DGI_1044; alcohol dehydrogenase: DGI_1047.
  cis-3-Chloroallyl aldehyde <=> cis-3-Chloroacrylic acid. cis-3-Chloroallyl aldehyde + H2O <=> cis-3-Chloroacrylic acid + 2 H+ (R05238, EC 1.2.1.3). Catalysed by aldehyde dehydrogenase (NAD+): ald.
  1-Hydroxymethylnaphthalene <=> 1-Naphthaldehyde. 1-Hydroxymethylnaphthalene + NAD+ <=> 1-Naphthaldehyde + NADH + H+ (R06917, EC 1.1.1.1). Catalysed by alcohol dehydrogenase: DGI_1044; alcohol dehydrogenase: DGI_1047.
  (2-Naphthyl)methanol <=> 2-Naphthaldehyde. (2-Naphthyl)methanol + NAD+ <=> 2-Naphthaldehyde + NADH + H+ (R06927, EC 1.1.1.1). Catalysed by alcohol dehydrogenase: DGI_1044; alcohol dehydrogenase: DGI_1047.
  2,4-Diamino-6-nitrotoluene <=> 2,4-Diamino-6-hydroxylaminotoluene (R08034, EC 1.12.99.6, 1.2.7.1). Catalysed by anaerobic carbon-monoxide dehydrogenase iron sulfur subunit: DGI_2741.
  2,4-Diamino-6-hydroxylaminotoluene <=> 2,4,6-Triaminotoluene (R08035, EC 1.8.1.22). Catalysed by dissimilatory sulfite reductase alpha subunit: dsrA; dissimilatory sulfite reductase beta subunit: dsrB.

The pathway described above: Microbial metabolism in diverse environments - Megalodesulfovibrio gigas
KEGG pathway dgg01120
Class: Pathway map

Modules complete in this genome
  Pentose phosphate pathway (Pentose phosphate cycle) (M00004)
  Pentose phosphate pathway, oxidative phase, glucose-6P => ribulose-5P (M00006)
  Pentose phosphate pathway, non-oxidative phase, fructose-6P => ribose-5P (M00007)
  Phosphate acetyltransferase-acetate kinase pathway, acetyl-CoA => acetate (M00579)
  Dissimilatory sulfate reduction, sulfate => H2S (M00596)
  Nitrogen fixation, nitrogen => ammonia (M00175)

Related pathways
  Glycolysis / Gluconeogenesis; Citrate cycle (TCA cycle); Pentose phosphate pathway; Fructose and mannose metabolism; Ascorbate and aldarate metabolism; Purine metabolism; Glycine, serine and threonine metabolism; Lysine biosynthesis; Lysine degradation; Tyrosine metabolism; Phenylalanine metabolism; Phosphonate and phosphinate metabolism; Inositol phosphate metabolism; Pyruvate metabolism; Chloroalkane and chloroalkene degradation; Naphthalene degradation; Aminobenzoate degradation; Glyoxylate and dicarboxylate metabolism; Nitrotoluene degradation; Methane metabolism; Carbon fixation by Calvin cycle; Other carbon fixation pathways; Vitamin B6 metabolism; Nicotinate and nicotinamide metabolism; Nitrogen metabolism; Sulfur metabolism
